Vibrio vulnificus YJ016 (ModelSEED/ProjectNotebooks): Exchange and demand reactions
Organism: Vibrio vulnificus YJ016
110 reactions.

Boundary reactions, extracellular space, both ways: N-Acetyl-D-glucosamine; Ala-Gln; NH3; Amylotriose; Glycerol; Phenylpropanoate; L-methionine R-oxide; Maltohexaose; Sulfate; XAN; L-alanylglycine; CO2; Spermidine; Gly-Phe; Maltose; Molybdate; Deoxyguanosine; Ala-Leu; BET; Nicotinamide ribonucleotide; Cadaverine; Thyminose; gly-asn-L; gly-glu-L; Hg2+; L-Lactate; L-Lysine; Inosine; Uracil; L-Isoleucine; D-mannose-6-phosphate; Deoxyuridine; K+; D-Mannitol; L-Leucine; L-Arginine; Deoxycytidine; Vitamin B12r; met-L-ala-L; Phosphate; L-Fucose 1-phosphate; Thymidine; Uridine; D-Ribose; O2; L-Methionine S-oxide; L-Methionine; Adenosine; Urea; L-Proline; Putrescine; Gly-Leu; Deoxyadenosine; D-glucose-6-phosphate; Glycine; Thiamin; Cl-; Ornithine; fe3; Cys-Gly; Cytosine; Succinate; (CH3)3NO; Formate; H2O; gly-pro-L; CELB; Deoxyinosine; Gly-Tyr; Zn2+; ala-L-glu-L; Cu2+; L-Valine; L-Tyrosine; L-Glutamate; Mg; Co2+; Cytidine; Cd2+; Ala-His; TRHL; Palmitate; (CH3)3N; D-Fructose; Myristic acid; ala-L-Thr-L; ala-L-asp-L; D-Glucose; Pb; Glycerol-3-phosphate; Gly-Gln; ocdca; Na+; Choline; Galactose; Gly-Met; Ca2+; Fumarate; Melibiose; Fe2+; Cbl; Gly-Cys; H+; gly-asp-L; Mn2+; D-Methionine; L-Serine; L-Tryptophan; Vitamin B12.
Boundary reactions, cytosol, both ways: Biomass.